FNEF8-bin_7_model_KBase_model (celawson87/reverseEcology): Exchange and demand reactions
Organism: an organism or community that the file does not name
54 reactions.

Boundary reactions, extracellular_0, both ways: H+; Xylose; L-alanylglycine; ala-L-Thr-L; ala-L-glu-L; Cbl; H2O; L-Leucine; Cys-Gly; NH3; Ni2+; Gly-Met; Phosphate; ala-L-asp-L; Taurine; Gly-Phe; Spermidine; Gly-Cys; Putrescine; Gly-Gln; Allantoin; Amylotriose; Vitamin B12r; Cytosine; Mg; Thiamin; Thyminose; Maltose; Gly-Tyr; fe3; Mn2+; Co2+; Ala-Leu; Nitrate; gly-asp-L; D-Ribose; gly-pro-L; Sulfate; Maltohexaose; Gly-Leu; L-Isoleucine; BIOT; K+; O2; Vitamin B12; gly-glu-L; Ala-Gln; Uracil; met-L-ala-L; L-Valine; gly-asn-L; Ala-His; CO2.

Boundary reactions, cytosol_0, both ways: Biomass.